Path2Models BMID000000141702: Pyruvate metabolism
Organism: Neisseria gonorrhoeae (strain ATCC 700825 / FA 1090)
32 reactions and 46 genes.
The model assigns no subsystems; reactions are grouped by the KEGG pathway of their KEGG reaction, so a group may be only a fragment of its pathway. Arrows are two-way because the pipeline did not curate directions.

- CoA + acetyl phosphate(2-) <=> acetyl-CoA(4-) + phosphate in the intracellular. acetyl-CoA:phosphate acetyltransferase (EC 2.3.1.8), encoded by NGO0214 or MetaCyc_GI2G_197_MONOMER.
- dihydrolipoylprotein + acetyl-CoA(4-) <=> CoA + [Dihydrolipoyllysine-residue acetyltransferase] S-acetyldihydrolipoyllysine in the intracellular. acetyl-CoA:enzyme N6-(dihydrolipoyl)lysine S-acetyltransferase (EC 2.3.1.12), encoded by NGO0564 or NGO0562 or NGO0565 or NGO0915 or NGO0925.
- H(+) + [Dihydrolipoyllysine-residue acetyltransferase] S-acetyldihydrolipoyllysine + Thiamine diphosphate <=> 2-Hydroxyethyl-ThPP + Enzyme N6-(lipoyl)lysine in the intracellular. R03270 (EC 1.2.4.1), encoded by NGO0565 or NGO0562 or NGO0564 or NGO0915 or NGO0925.
- H(+) + H(+) + pyruvate + Thiamine diphosphate <=> CO(2) + 2-Hydroxyethyl-ThPP in the intracellular. pyruvate:thiamin diphosphate acetaldehydetransferase (decarboxylating) (EC 1.2.4.1, 2.2.1.6, 4.1.1.1), encoded by NGO0565 or NGO1235 or NGO1236 or NGO0562 or NGO0564 or NGO0915 or NGO0925 or MetaCyc_GI2G_538_MONOMER.
- H(+) + oxaloacetate + phosphate <=> CO(2) + H2O + phosphoenolpyruvate in the intracellular. phosphate:oxaloacetate carboxy-lyase (adding phosphate;phosphoenolpyruvate-forming) (EC 4.1.1.31), encoded by NGO2020.
- NAD(+) + (S)-malate <=> NADH(2-) + CO(2) + pyruvate in the intracellular. (S)-malate:NAD+ oxidoreductase (decarboxylating) (EC 1.1.1.38, 1.1.1.39, 1.1.1.40, 4.1.1.3), encoded by NGO0240 or MetaCyc_GI2G_224_MONOMER.
- H(+) + CO(2) + reduced ferredoxin + acetyl-CoA(4-) <=> CoA + oxidized ferredoxin + pyruvate in the intracellular. pyruvate:ferredoxin 2-oxidoreductase (CoA-acetylating) (EC 1.2.7.-, 1.2.7.1), encoded by NGO0562 or NGO0564 or NGO0565 or NGO0915 or NGO0925.
- pyruvate + ATP <=> H(+) + ADP + phosphoenolpyruvate in the intracellular. ATP:pyruvate 2-O-phosphotransferase (EC 2.7.1.40), encoded by NGO1881 or NGO0597 or NGO0200 or MetaCyc_GI2G_1786_MONOMER.
- H2O + pyruvate + ATP <=> 2 H(+) + AMP + phosphoenolpyruvate + phosphate in the intracellular. ATP:pyruvate,water phosphotransferase (EC 2.7.9.2), encoded by NGO0200 or NGO1881 or MetaCyc_GI2G_183_MONOMER.
- pyruvate + ribonucleoside triphosphate <=> ribonucleoside diphosphate + phosphoenolpyruvate in the intracellular. NTP:pyruvate O2-phosphotransferase (EC 2.7.1.40), encoded by NGO1881 or NGO0200.
- CO(2) + ADP + phosphoenolpyruvate <=> ATP + oxaloacetate in the intracellular. ATP:oxaloacetate carboxy-lyase (transphosphorylating;phosphoenolpyruvate-forming) (EC 4.1.1.49), encoded by NGO2020.
- H(+) + FAD + (S)-malate <=> H(+) + FADH2 + oxaloacetate in the intracellular. (S)-Malate:(acceptor) oxidoreductase (EC 1.1.5.4, 1.1.99.16), encoded by NGO1980.
- pyruvate + (S)-malate <=> (S)-lactate + oxaloacetate in the intracellular. (S)-Lactate:oxaloacetate oxidoreductase (EC 1.1.99.7), encoded by NGO0639.
- 2 H(+) + pyruvate + 2 ferrocytochrome c <=> (S)-lactate + 2 ferricytochrome c in the intracellular. (S)-Lactate:ferricytochrome-c 2-oxidoreductase (EC 1.1.2.3), encoded by NGO0639.
- H(+) + NADH(2-) + pyruvate <=> (S)-lactate + NAD(+) in the intracellular. (S)-Lactate:NAD+ oxidoreductase (EC 1.1.1.27), encoded by NGO0639 or MetaCyc_GI2G_606_MONOMER.
- H2O + (S)-lactaldehyde + NAD(+) <=> 2 H(+) + NADH(2-) + (S)-lactate in the intracellular. (S)-lactaldehyde:NAD+ oxidoreductase (EC 1.2.1.-, 1.2.1.21, 1.2.1.22), encoded by MetaCyc_GI2G_976_MONOMER.
- H(+) + NADH(2-) + Enzyme N6-(lipoyl)lysine <=> dihydrolipoylprotein + NAD(+) in the intracellular. enzyme N6-(dihydrolipoyl)lysine:NAD+ oxidoreductase (EC 1.8.1.4), encoded by NGO0562 or NGO0915 or NGO0925 or NGO0916 or NGO0917 or NGO0564 or NGO0565.
- H(+) + NADH(2-) + pyruvate <=> (R)-lactate + NAD(+) in the intracellular. (R)-Lactate:NAD+ oxidoreductase (EC 1.1.1.28), encoded by NGO0890 or NGO1336 or MetaCyc_GI2G_1250_MONOMER or MetaCyc_GI2G_831_MONOMER.
- H(+) + (R)-lactate + glutathione <=> (R)-S-lactoylglutathionate(1-) + H2O in the intracellular. (R)-S-Lactoylglutathione hydrolase (EC 3.1.2.6), encoded by NGO1187.
- H(+) + NADH(2-) + oxaloacetate <=> NAD(+) + (S)-malate in the intracellular. (S)-malate:NAD+ oxidoreductase (EC 1.1.1.299, 1.1.1.37, 1.1.1.38), no gene assigned.
- H2O + fumarate(2-) <=> (S)-malate in the intracellular. (S)-malate hydro-lyase (fumarate-forming) (EC 4.2.1.2), encoded by NGO1029 or MetaCyc_GI2G_950_MONOMER.
- CO(2) + pyruvate + NADPH <=> NADP(+) + (S)-malate in the intracellular. (S)-Malate:NADP+ oxidoreductase(oxaloacetate-decarboxylating) (EC 1.1.1.38, 1.1.1.39, 1.1.1.40, 4.1.1.3), encoded by MetaCyc_GI2G_224_MONOMER.
- H2O + acetaldehyde + NAD(+) <=> 2 H(+) + NADH(2-) + acetate in the intracellular. Acetaldehyde:NAD+ oxidoreductase (EC 1.17.1.4, 1.2.1.18, 1.2.1.19, 1.2.1.21, 1.2.1.22, 1.2.1.24, 1.2.1.28, 1.2.1.3, 1.2.1.31, 1.2.1.32, 1.2.1.36, 1.2.1.39, 1.2.1.41, 1.2.1.46, 1.2.1.47, 1.2.1.48, 1.2.1.5, 1.2.1.69, 1.2.1.8, 1.5.1.12), encoded by MetaCyc_GI2G_632_MONOMER.
- acetyl phosphate(2-) + ADP <=> acetate + ATP in the intracellular. ATP:acetate phosphotransferase (EC 2.7.2.1, 2.7.2.15), encoded by NGO0977 or NGO1521 or MetaCyc_GI2G_905_MONOMER or MetaCyc_GI2G_1425_MONOMER.
- acetyl phosphate(2-) + phosphate <=> diphosphate(3-) + acetate in the intracellular. diphosphate:acetate phosphotransferase (EC 2.7.2.12), encoded by NGO0977 or NGO1521.
- H(+) + NADH(2-) + acetyl-CoA(4-) <=> CoA + acetaldehyde + NAD(+) in the intracellular. acetaldehyde:NAD+ oxidoreductase (CoA-acetylating) (EC 1.2.1.10), encoded by MetaCyc_GI2G_632_MONOMER.
- H(+) + oxaloacetate + GTP <=> CO(2) + GDP(2-) + phosphoenolpyruvate in the intracellular. GTP:oxaloacetate carboxy-lyase (adding GTP;phosphoenolpyruvate-forming) (EC 4.1.1.32), encoded by NGO2020.
- H(+) + CO(2) + phosphoenolpyruvate + IDP <=> ITP(3-) + oxaloacetate in the intracellular. ITP:oxaloacetate carboxy-lyase (adding ITP; phosphoenolpyruvate-forming) (EC 4.1.1.32, 4.1.1.49), encoded by NGO2020.
- CoA + pyruvate <=> acetyl-CoA(4-) + formate in the intracellular. Acetyl-CoA:formate C-acetyltransferase (EC 1.97.1.4, 2.3.1.54), encoded by NGO0562 or NGO0564 or NGO0565 or NGO0915 or NGO0925.
- H2O + acetyl-CoA(4-) + 3-methyl-2-oxobutanoate <=> H(+) + CoA + (2S)-2-isopropylmalate(2-) in the intracellular. acetyl-CoA:3-methyl-2-oxobutanoate C-acetyltransferase (thioester-hydrolysing, carboxymethyl-forming) (EC 2.3.3.13, 4.1.3.12), encoded by NGO0848 or MetaCyc_GI2G_795_MONOMER.
- H(+) + malonyl-CoA(5-) + ADP + phosphate <=> acetyl-CoA(4-) + ATP + bicarbonate in the intracellular. Acetyl-CoA:carbon-dioxide ligase (ADP-forming) (EC 6.4.1.2), encoded by NGO0044 or NGO0045 or NGO0249 or NGO0821.
- succinate(2-) + Ubiquinone <=> Ubiquinol + fumarate(2-) in the intracellular. Succinate:ubiquinone oxidoreductase (EC 1.3.5.1), encoded by NGO0920 or NGO0921 or NGO0922 or NGO0923.